A KEGG organism pathway
Organism: Candidatus Contubernalis alkaliaceticus (Prokaryotes > Bacteria > other Bacillota > Contubernalis) (part 5 of 5)
Projected from a reference pathway through KEGG orthologs, so not all of it need apply to this organism.

Further reactions
* Protoporphyrin <=> Magnesium protoporphyrin. ATP + Protoporphyrin + Magnesium cation + H2O <=> ADP + Orthophosphate + Magnesium protoporphyrin + 2 H+ (R03877, EC 6.6.1.1). Catalysed by magnesium chelatase subunit D: HUE98_13755.
* Hydroxyproline <=> L-1-Pyrroline-3-hydroxy-5-carboxylate. Hydroxyproline + NAD+ <=> L-1-Pyrroline-3-hydroxy-5-carboxylate + NADH + H+ (R03291, EC 1.5.1.2). Catalysed by pyrroline-5-carboxylate reductase: proC.
* Hydroxyproline <=> L-1-Pyrroline-3-hydroxy-5-carboxylate. Hydroxyproline + NADP+ <=> L-1-Pyrroline-3-hydroxy-5-carboxylate + NADPH + H+ (R03293, EC 1.5.1.2). Catalysed by pyrroline-5-carboxylate reductase: proC.
* alpha-D-Ribose 1-phosphate <=> D-Ribose 5-phosphate (R01057, EC 5.4.2.2, 5.4.2.7). Catalysed by phosphoglucomutase: HUE98_17015; phosphopentomutase: HUE98_10715.
* UMP <=> UTP. UTP + H2O <=> UMP + Diphosphate (R00662, EC 3.6.1.9, 3.6.1.-). Catalysed by nucleoside triphosphate diphosphatase: mazG; nucleoside triphosphate pyrophosphatase: maf.
* UMP <=> Uridine. UMP + H2O <=> Uridine + Orthophosphate (R00963, EC 3.1.3.5). Catalysed by 5'/3'-nucleotidase: surE; 5'-nucleotidase / UDP-sugar diphosphatase: HUE98_01520, HUE98_09315.
* UMP <=> Uracil. UMP + Diphosphate <=> Uracil + 5-Phospho-alpha-D-ribose 1-diphosphate (R00966, EC 2.4.2.9). Catalysed by pyrimidine operon attenuation protein / uracil phosphoribosyltransferase: pyrR (HUE98_12465).
* Thiamin diphosphate <=> Thiamin monophosphate. Thiamin diphosphate + H2O <=> Thiamin monophosphate + Orthophosphate (R00615, EC 3.6.1.-). Catalysed by ribosome biogenesis GTPase / thiamine phosphate phosphatase: rsgA.
* Thiamin diphosphate <=> Thiamin triphosphate. Thiamin diphosphate + ADP <=> Thiamin triphosphate + AMP (R11319, EC 2.7.4.3). Catalysed by adenylate kinase: HUE98_17500.
* 1-Phosphatidyl-D-myo-inositol <=> Inositol 1-phosphate. 1-Phosphatidyl-D-myo-inositol + H2O <=> Inositol 1-phosphate + 1,2-Diacyl-sn-glycerol (R03332, EC 3.1.4.3). Catalysed by phospholipase C: HUE98_16190.
* L-Aspartate 4-semialdehyde <=> L-Homocysteine. Hydrogen sulfide + L-Aspartate 4-semialdehyde + 2 Reduced ferredoxin + 2 H+ <=> L-Homocysteine + H2O + 2 Oxidized ferredoxin (R12505, EC 2.8.1.16). Catalysed by L-aspartate semialdehyde sulfurtransferase: HUE98_00810; L-aspartate semialdehyde sulfurtransferase ferredoxin: HUE98_00815.
* meso-2,6-Diaminoheptanedioate <=> UDP-N-acetylmuramoyl-L-alanyl-gamma-D-glutamyl-meso-2,6-diaminopimelate. ATP + UDP-N-acetylmuramoyl-L-alanyl-D-glutamate + meso-2,6-Diaminoheptanedioate <=> ADP + Orthophosphate + UDP-N-acetylmuramoyl-L-alanyl-gamma-D-glutamyl-meso-2,6-diaminopimelate (R02788, EC 6.3.2.13). Catalysed by UDP-N-acetylmuramoyl-L-alanyl-D-glutamate--2,6-diaminopimelate ligase: HUE98_00415, HUE98_04325, HUE98_12690.
* UDP-N-acetylmuramoyl-L-alanyl-gamma-D-glutamyl-meso-2,6-diaminopimelate <=> UDP-N-acetylmuramoyl-L-alanyl-D-glutamyl-6-carboxy-L-lysyl-D-alanyl-D-alanine. ATP + UDP-N-acetylmuramoyl-L-alanyl-gamma-D-glutamyl-meso-2,6-diaminopimelate + D-Alanyl-D-alanine <=> ADP + Orthophosphate + UDP-N-acetylmuramoyl-L-alanyl-D-glutamyl-6-carboxy-L-lysyl-D-alanyl-D-alanine (R04617, EC 6.3.2.10). Catalysed by UDP-N-acetylmuramoyl-tripeptide--D-alanyl-D-alanine ligase: HUE98_09525, HUE98_12685.
* UDP-N-acetylmuramoyl-L-alanyl-D-glutamyl-6-carboxy-L-lysyl-D-alanyl-D-alanine <=> Undecaprenyl-diphospho-N-acetylmuramoyl-L-alanyl-D-glutamyl-meso-2,6-diaminopimeloyl-D-alanyl-D-alanine. UDP-N-acetylmuramoyl-L-alanyl-D-glutamyl-6-carboxy-L-lysyl-D-alanyl-D-alanine + di-trans,poly-cis-Undecaprenyl phosphate <=> UMP + Undecaprenyl-diphospho-N-acetylmuramoyl-L-alanyl-D-glutamyl-meso-2,6-diaminopimeloyl-D-alanyl-D-alanine (R05630, EC 2.7.8.13). Catalysed by phospho-N-acetylmuramoyl-pentapeptide-transferase: HUE98_12680.
* Undecaprenyl-diphospho-N-acetylmuramoyl-L-alanyl-D-glutamyl-meso-2,6-diaminopimeloyl-D-alanyl-D-alanine <=> Undecaprenyl-diphospho-N-acetylmuramoyl-(N-acetylglucosamine)-L-alanyl-D-glutamyl-meso-2,6-diaminopimeloyl-D-alanyl-D-alanine. Undecaprenyl-diphospho-N-acetylmuramoyl-L-alanyl-D-glutamyl-meso-2,6-diaminopimeloyl-D-alanyl-D-alanine + UDP-N-acetyl-alpha-D-glucosamine <=> Undecaprenyl-diphospho-N-acetylmuramoyl-(N-acetylglucosamine)-L-alanyl-D-glutamyl-meso-2,6-diaminopimeloyl-D-alanyl-D-alanine + UDP (R05032, EC 2.4.1.227). Catalysed by UDP-N-acetylglucosamine--N-acetylmuramyl-(pentapeptide) pyrophosphoryl-undecaprenol N-acetylglucosamine transferase: murG (HUE98_12665).
* UDP-glucose <=> D-Glucose 1-phosphate. UDP-glucose + H2O <=> UMP + D-Glucose 1-phosphate (R00287, EC 3.6.1.9). Catalysed by nucleoside triphosphate diphosphatase: mazG.
* D-Glucose + ADP-glucose <=> alpha,alpha-Trehalose. ADP-glucose + D-Glucose <=> alpha,alpha-Trehalose + ADP (R08946, EC 2.4.1.245). Catalysed by trehalose synthase: HUE98_02235.
* UDP-glucose <=> alpha,alpha-Trehalose. UDP-glucose + D-Glucose <=> alpha,alpha-Trehalose + UDP (R11306, EC 2.4.1.245). Catalysed by trehalose synthase: HUE98_02235.
* 3-Hydroxyanthranilate <=> Cinnavalininate. 2 3-Hydroxyanthranilate + 4 Oxygen <=> Cinnavalininate + 2 Superoxide + 2 Hydrogen peroxide + 2 H+ (R02670, EC 1.11.1.21). Catalysed by catalase-peroxidase: katG.
* Nicotinate D-ribonucleotide <=> Nicotinate. Nicotinate D-ribonucleotide + Diphosphate + ADP + Orthophosphate <=> Nicotinate + 5-Phospho-alpha-D-ribose 1-diphosphate + ATP + H2O + H+ (R01724, EC 6.3.4.21). Catalysed by nicotinate phosphoribosyltransferase: HUE98_04450.
* Nicotinate D-ribonucleotide <=> Deamino-NAD+. Deamino-NAD+ + H2O <=> AMP + Nicotinate D-ribonucleotide (R03004, EC 3.6.1.9). Catalysed by nucleoside triphosphate diphosphatase: mazG.
* Nicotinate D-ribonucleotide <=> Nicotinate D-ribonucleoside. Nicotinate D-ribonucleotide + H2O <=> Nicotinate D-ribonucleoside + Orthophosphate (R03346, EC 3.1.3.5). Catalysed by 5'/3'-nucleotidase: surE; 5'-nucleotidase / UDP-sugar diphosphatase: HUE98_01520, HUE98_09315.
* NAD+ <=> NADP+. ATP + NAD+ <=> ADP + NADP+ (R00104, EC 2.7.1.23). Catalysed by NAD+ kinase: HUE98_10775.
* dGDP <=> dGTP. dGTP + Pyruvate <=> dGDP + Phosphoenolpyruvate (R01858, EC 2.7.1.40). Catalysed by pyruvate kinase: pyk.
* dGDP <=> dGMP. ATP + dGMP <=> ADP + dGDP (R02090, EC 2.7.4.8). Catalysed by guanylate kinase: gmk.
* dCDP <=> dCMP. ATP + dCMP <=> ADP + dCDP (R01665, EC 2.7.4.25). Catalysed by CMP/dCMP kinase: HUE98_10470.
* 4-Methyl-2-oxopentanoate <=> 3-Methylbutanoyl-CoA. 4-Methyl-2-oxopentanoate + CoA + 2 Oxidized ferredoxin <=> 3-Methylbutanoyl-CoA + CO2 + 2 Reduced ferredoxin + H+ (R08566, EC 1.2.7.7). Catalysed by 2-oxoisovalerate ferredoxin oxidoreductase alpha subunit: porA; 2-oxoisovalerate/pyruvate ferredoxin oxidoreductase gamma subunit: HUE98_02340.
* L-Alanine <=> Pyruvate. L-Alanine + NAD+ + H2O <=> Pyruvate + Ammonia + NADH + H+ (R00396, EC 1.4.1.1). Catalysed by alanine dehydrogenase: ald (HUE98_09545).
* L-Alanine <=> D-Alanine (R00401, EC 5.1.1.1). Catalysed by alanine racemase: HUE98_04605.
* Formylmethanofuran <=> Formate. Formylmethanofuran + H2O <=> Formate + Methanofuran (R08060, EC 1.2.7.12). Catalysed by formylmethanofuran dehydrogenase subunit E: HUE98_13410.
* Formate <=> CO2. Formate + NAD+ <=> H+ + CO2 + NADH (R00519, EC 1.17.1.9). Catalysed by formate dehydrogenase major subunit: fdnG (HUE98_01270); formate dehydrogenase iron-sulfur subunit: HUE98_01275, HUE98_04990.
* Indole <=> L-Tryptophan. L-Serine + Indole <=> L-Tryptophan + H2O (R00674, EC 4.2.1.20). Catalysed by tryptophan synthase alpha chain: HUE98_11130; tryptophan synthase beta chain: trpB; tryptophan synthase beta chain: HUE98_05025.
* O-Phospho-L-serine <=> L-Cysteine. O-Phospho-L-serine + Hydrogen sulfide <=> L-Cysteine + Orthophosphate (R07274, EC 2.5.1.47). Catalysed by cysteine synthase: cysK.
* Thymine <=> Thymidine. Thymidine + Orthophosphate <=> Thymine + 2-Deoxy-D-ribose 1-phosphate (R01570, EC 2.4.2.2). Catalysed by pyrimidine-nucleoside phosphorylase: HUE98_10710.
* dTTP <=> dTMP. dTTP + H2O <=> dTMP + Diphosphate (R11323, EC 3.6.1.9, 3.6.1.-). Catalysed by nucleoside triphosphate diphosphatase: mazG; nucleoside triphosphate pyrophosphatase: maf.
* Thymidine <=> dTMP. dTMP + H2O <=> Thymidine + Orthophosphate (R01569, EC 3.1.3.5, 3.1.3.89). Catalysed by 5'/3'-nucleotidase: surE; 5'-nucleotidase: HUE98_05895; 5'-nucleotidase / UDP-sugar diphosphatase: HUE98_01520, HUE98_09315.
* Biotin <=> Biotinyl-5'-AMP. ATP + Biotin <=> Diphosphate + Biotinyl-5'-AMP (R01074, EC 6.3.4.15). Catalysed by BirA family transcriptional regulator, biotin operon repressor / biotin---[acetyl-CoA-carboxylase] ligase: HUE98_00655.
* Biotinyl-5'-AMP <=> Holo-[carboxylase]. Biotinyl-5'-AMP + Apo-[carboxylase] <=> AMP + Holo-[carboxylase] (R05145, EC 6.3.4.15). Catalysed by BirA family transcriptional regulator, biotin operon repressor / biotin---[acetyl-CoA-carboxylase] ligase: HUE98_00655.
* Maltose <=> D-Glucose. Amylose + n D-Glucose <=> n Maltose (R05196, EC 2.4.1.25). Catalysed by 4-alpha-glucanotransferase: HUE98_14870.
* S-Adenosyl-L-homocysteine <=> S-Inosyl-L-homocysteine. S-Adenosyl-L-homocysteine + H2O <=> S-Inosyl-L-homocysteine + Ammonia (R00193, EC 3.5.4.28). Catalysed by 5-methylthioadenosine/S-adenosylhomocysteine deaminase: HUE98_03335, HUE98_10190.
* Trimethylamine <=> Betaine. Acetyl phosphate + Trimethylamine + Thioredoxin disulfide + H2O <=> Betaine + Orthophosphate + Thioredoxin (R07228, EC 1.21.4.4). Catalysed by glycine/sarcosine/betaine reductase complex component A: HUE98_12940; glycine/sarcosine/betaine reductase complex component C subunit alpha: HUE98_12930.
* Propanoate <=> Propanoyl-CoA. ATP + Propanoate + CoA <=> AMP + Diphosphate + Propanoyl-CoA (R00925, EC 6.2.1.1). Catalysed by acetyl-CoA synthetase: acs.
* Propanoate <=> Propanoyl phosphate. ATP + Propanoate <=> ADP + Propanoyl phosphate (R01353, EC 2.7.2.1). Catalysed by acetate kinase: HUE98_12925.
* D-Tagatose 6-phosphate <=> D-Tagatose 1,6-bisphosphate. D-Tagatose 6-phosphate + ATP <=> D-Tagatose 1,6-bisphosphate + ADP (R03236, EC 2.7.1.11). Catalysed by 6-phosphofructokinase 1: pfkA.
* D-Tagatose 6-phosphate <=> D-Tagatose 1,6-bisphosphate. CTP + D-Tagatose 6-phosphate <=> CDP + D-Tagatose 1,6-bisphosphate (R03237, EC 2.7.1.11). Catalysed by 6-phosphofructokinase 1: pfkA.
* D-Tagatose 6-phosphate <=> D-Tagatose 1,6-bisphosphate. UTP + D-Tagatose 6-phosphate <=> UDP + D-Tagatose 1,6-bisphosphate (R03238, EC 2.7.1.11). Catalysed by 6-phosphofructokinase 1: pfkA.
* D-Tagatose 6-phosphate <=> D-Tagatose 1,6-bisphosphate. ITP + D-Tagatose 6-phosphate <=> IDP + D-Tagatose 1,6-bisphosphate (R03239, EC 2.7.1.11). Catalysed by 6-phosphofructokinase 1: pfkA.
* Glycerone <=> Glycerol. Glycerol + NAD+ <=> Glycerone + NADH + H+ (R01034, EC 1.1.1.6). Catalysed by glycerol dehydrogenase: HUE98_02570.
* Putrescine <=> 4-Aminobutyraldehyde. Putrescine + 2-Oxoglutarate <=> 4-Aminobutyraldehyde + L-Glutamate (R01155, EC 2.6.1.82). Catalysed by putrescine aminotransferase: HUE98_07270.
* Creatinine <=> N-Methylhydantoin. Creatinine + H2O <=> N-Methylhydantoin + Ammonia (R02922, EC 3.5.4.21). Catalysed by cytosine/creatinine deaminase: HUE98_09605.
* N-Methylhydantoin <=> N-Carbamoylsarcosine. ATP + N-Methylhydantoin + 2 H2O <=> ADP + Orthophosphate + N-Carbamoylsarcosine (R03187, EC 3.5.2.14). Catalysed by N-methylhydantoinase A: HUE98_09805; N-methylhydantoinase B: HUE98_09800.
* 3'-Phosphoadenylyl sulfate <=> Adenylyl sulfate. 3'-Phosphoadenylyl sulfate + H2O <=> Adenylyl sulfate + Orthophosphate (R00508, EC 3.1.3.7). Catalysed by bifunctional oligoribonuclease and PAP phosphatase NrnA: HUE98_06855.
* sn-Glycerol 3-phosphate <=> Glycerone phosphate. sn-Glycerol 3-phosphate + NAD+ <=> Glycerone phosphate + NADH + H+ (R00842, EC 1.1.1.94). Catalysed by glycerol-3-phosphate dehydrogenase (NAD(P)+): HUE98_10405.
* sn-Glycerol 3-phosphate <=> Glycerone phosphate. sn-Glycerol 3-phosphate + NADP+ <=> Glycerone phosphate + NADPH + H+ (R00844, EC 1.1.1.94). Catalysed by glycerol-3-phosphate dehydrogenase (NAD(P)+): HUE98_10405.
* sn-Glycerol 3-phosphate <=> 1-Acyl-sn-glycerol 3-phosphate. Acyl phosphate + sn-Glycerol 3-phosphate <=> 1-Acyl-sn-glycerol 3-phosphate + Orthophosphate (R12241, EC 2.3.1.275). Catalysed by acyl phosphate:glycerol-3-phosphate acyltransferase: plsY (HUE98_10410).
* 4-Deoxy-L-threo-hex-4-enopyranuronate <=> 5-Dehydro-4-deoxy-D-glucuronate (R13196, EC 4.2.99.25). Catalysed by unsaturated pyranuronate lyase: HUE98_02625.
* D-Glucose 6-phosphate <=> D-Glucose. ATP + D-Glucose <=> ADP + D-Glucose 6-phosphate (R00299, EC 2.7.1.2). Catalysed by glucokinase: HUE98_15865.
* D-Glucose 6-phosphate <=> D-Fructose 6-phosphate (R00771, EC 5.3.1.9). Catalysed by glucose-6-phosphate isomerase: HUE98_02230.
* Glutathione <=> Cys-Gly. Glutathione + H2O <=> Cys-Gly + L-Glutamate (R00494, EC 3.4.19.13). Catalysed by gamma-glutamyltranspeptidase / glutathione hydrolase: ggt (HUE98_06150).
* Glutathione <=> (5-L-Glutamyl)-L-amino acid. Glutathione + L-Amino acid <=> Cys-Gly + (5-L-Glutamyl)-L-amino acid (R01262, EC 2.3.2.2). Catalysed by gamma-glutamyltranspeptidase / glutathione hydrolase: ggt.
* R-S-Glutathione <=> R-S-Cysteinylglycine. R-S-Glutathione + H2O <=> R-S-Cysteinylglycine + L-Glutamate (R03916, EC 2.3.2.2). Catalysed by gamma-glutamyltranspeptidase / glutathione hydrolase: ggt.
* L-Fuculose 1-phosphate <=> Glycerone phosphate. L-Fuculose 1-phosphate <=> Glycerone phosphate + (S)-Lactaldehyde (R02262, EC 4.1.2.17). Catalysed by L-fuculose-phosphate aldolase: HUE98_10195.
* Nitroalkane <=> Nitrite. Ethylnitronate + Oxygen + Reduced FMN <=> Acetaldehyde + Nitrite + FMN + H2O (R00025, EC 1.13.12.16). Catalysed by nitronate monooxygenase: HUE98_10905.
* L-Asparagine <=> L-Aspartate. ATP + L-Aspartate + L-Glutamine + H2O <=> AMP + Diphosphate + L-Asparagine + L-Glutamate (R00578, EC 6.3.5.4). Catalysed by asparagine synthase (glutamine-hydrolysing): HUE98_00775, asnB (HUE98_09165), asnB (HUE98_09725), asnB (HUE98_10140), asnB (HUE98_17005).
* ITP <=> IMP. ITP + H2O <=> IMP + Diphosphate (R00720, EC 3.6.1.66). Catalysed by XTP/dITP diphosphohydrolase: HUE98_01575; nucleoside triphosphate diphosphatase: mazG.
* ITP <=> IDP. ATP + IDP <=> ADP + ITP (R00722, EC 2.7.4.6). Catalysed by nucleoside-diphosphate kinase: ndk.
* D-Ribose <=> D-Ribose 5-phosphate. ATP + D-Ribose <=> ADP + D-Ribose 5-phosphate (R01051, EC 2.7.1.15). Catalysed by ribokinase: HUE98_01475.
* ADP-ribose <=> D-Ribose 5-phosphate. ADP-ribose + H2O <=> AMP + D-Ribose 5-phosphate (R01054, EC 3.6.1.13, 3.6.1.-). Catalysed by ADP-ribose diphosphatase: HUE98_04230.
* O-Acetyl-L-homoserine <=> L-Homocysteine. O-Acetyl-L-homoserine + Hydrogen sulfide <=> L-Homocysteine + Acetate (R01287, EC 2.5.1.49). Catalysed by O-acetylhomoserine (thiol)-lyase: HUE98_17250.
* 2-Oxosuccinamate <=> Oxaloacetate. 2-Oxosuccinamate + H2O <=> Oxaloacetate + Ammonia (R00348, EC 3.5.1.3). Catalysed by omega-amidase: HUE98_15560.
* 5-Methylcytosine <=> Thymine. 5-Methylcytosine + H2O <=> Thymine + Ammonia (R01411, EC 3.5.4.1). Catalysed by cytosine/creatinine deaminase: HUE98_09605.
* Cob(I)alamin <=> Cobamide coenzyme. ATP + Cob(I)alamin <=> Triphosphate + Cobamide coenzyme (R01492, EC 2.5.1.17). Catalysed by cob(I)alamin adenosyltransferase: HUE98_05370, HUE98_13730.
* Deoxycytidine <=> dCMP. dCMP + H2O <=> Deoxycytidine + Orthophosphate (R01664, EC 3.1.3.5, 3.1.3.89). Catalysed by 5'/3'-nucleotidase: surE; 5'-nucleotidase: HUE98_05895; 5'-nucleotidase / UDP-sugar diphosphatase: HUE98_01520, HUE98_09315.
* (R)-S-Lactoylglutathione <=> (R)-Lactate. (R)-S-Lactoylglutathione + H2O <=> Glutathione + (R)-Lactate (R01736, EC 3.1.2.6). Catalysed by hydroxyacylglutathione hydrolase: HUE98_17385.
* O-Acetyl-L-homoserine <=> L-Homoserine. Acetyl-CoA + L-Homoserine <=> CoA + O-Acetyl-L-homoserine (R01776, EC 2.3.1.31). Catalysed by homoserine O-succinyltransferase/O-acetyltransferase: metA.
* O-Acetyl-L-homoserine <=> L-Homocysteine. O-Acetyl-L-homoserine + Thiosulfate + Thioredoxin + H+ <=> L-Homocysteine + Sulfite + Thioredoxin disulfide + Acetate (R02026). Catalysed by O-acetylhomoserine (thiol)-lyase: HUE98_17250.
* (S)-Lactaldehyde <=> Methylglyoxal. (S)-Lactaldehyde + NAD+ <=> Methylglyoxal + NADH + H+ (R10715, EC 1.1.1.6). Catalysed by glycerol dehydrogenase: HUE98_02570.
* Nicotinamide-beta-riboside <=> Nicotinamide D-ribonucleotide. Nicotinamide D-ribonucleotide + H2O <=> Nicotinamide-beta-riboside + Orthophosphate (R02323, EC 3.1.3.5). Catalysed by 5'/3'-nucleotidase: surE; 5'-nucleotidase / UDP-sugar diphosphatase: HUE98_01520, HUE98_09315.
* Nicotinamide D-ribonucleotide <=> NAD+. NAD+ + H2O <=> AMP + Nicotinamide D-ribonucleotide (R00103, EC 3.6.1.9). Catalysed by nucleoside triphosphate diphosphatase: mazG.
* Nicotinamide D-ribonucleotide <=> NAD+. ATP + Nicotinamide D-ribonucleotide <=> Diphosphate + NAD+ (R00137, EC 2.7.7.18). Catalysed by nicotinate-nucleotide adenylyltransferase: HUE98_15275.
* Deoxycytidine <=> Deoxyuridine. Deoxycytidine + H2O <=> Deoxyuridine + Ammonia (R02485, EC 3.5.4.5). Catalysed by cytidine deaminase: HUE98_14120.
* Deoxyuridine <=> dUMP. dUMP + H2O <=> Deoxyuridine + Orthophosphate (R02102, EC 3.1.3.5, 3.1.3.89). Catalysed by 5'/3'-nucleotidase: surE; 5'-nucleotidase: HUE98_05895; 5'-nucleotidase / UDP-sugar diphosphatase: HUE98_01520, HUE98_09315.
* Deoxyuridine <=> Uracil. Deoxyuridine + Orthophosphate <=> Uracil + 2-Deoxy-D-ribose 1-phosphate (R02484, EC 2.4.2.2). Catalysed by pyrimidine-nucleoside phosphorylase: HUE98_10710.
* beta-D-Fructose 6-phosphate <=> alpha-D-Glucose 6-phosphate. alpha-D-Glucose 6-phosphate <=> beta-D-Fructose 6-phosphate (R02740, EC 5.3.1.9). Catalysed by glucose-6-phosphate isomerase: HUE98_02230.
* 2-Deoxy-D-ribose 1-phosphate <=> 2-Deoxy-D-ribose 5-phosphate (R02749, EC 5.4.2.7). Catalysed by phosphopentomutase: HUE98_10715.
* 2-Deoxy-D-ribose 5-phosphate <=> D-Glyceraldehyde 3-phosphate. 2-Deoxy-D-ribose 5-phosphate <=> D-Glyceraldehyde 3-phosphate + Acetaldehyde (R01066, EC 4.1.2.4). Catalysed by deoxyribose-phosphate aldolase: deoC (HUE98_10180).
* 2-Deoxy-D-ribose 5-phosphate <=> Deoxyribose. 2-Deoxy-D-ribose 5-phosphate + ADP <=> Deoxyribose + ATP (R02750, EC 2.7.1.15). Catalysed by ribokinase: HUE98_01475.
* 3-Oxoacyl-[acyl-carrier protein] <=> (3R)-3-Hydroxyacyl-[acyl-carrier protein]. (3R)-3-Hydroxyacyl-[acyl-carrier protein] + NADP+ <=> 3-Oxoacyl-[acyl-carrier protein] + NADPH + H+ (R02767, EC 1.1.1.100). Catalysed by 3-oxoacyl-[acyl-carrier protein] reductase: fabG.
* (3R)-3-Hydroxyacyl-[acyl-carrier protein] <=> trans-2,3-Dehydroacyl-[acyl-carrier protein]. (3R)-3-Hydroxyacyl-[acyl-carrier protein] <=> trans-2,3-Dehydroacyl-[acyl-carrier protein] + H2O (R10208, EC 4.2.1.59). Catalysed by 3-hydroxyacyl-[acyl-carrier-protein] dehydratase: fabZ.
* UDP-N-acetylmuramoyl-L-alanine <=> UDP-N-acetylmuramoyl-L-alanyl-D-glutamate. ATP + UDP-N-acetylmuramoyl-L-alanine + D-Glutamate <=> ADP + Orthophosphate + UDP-N-acetylmuramoyl-L-alanyl-D-glutamate (R02783, EC 6.3.2.9). Catalysed by UDP-N-acetylmuramoylalanine--D-glutamate ligase: HUE98_12675.
* UDP-N-acetylmuramoyl-L-alanyl-gamma-D-glutamyl-L-lysine <=> UDPMurNAc(oyl-L-Ala-D-gamma-Glu-L-Lys-D-Ala-D-Ala). ATP + UDP-N-acetylmuramoyl-L-alanyl-gamma-D-glutamyl-L-lysine + D-Alanyl-D-alanine <=> ADP + Orthophosphate + UDPMurNAc(oyl-L-Ala-D-gamma-Glu-L-Lys-D-Ala-D-Ala) (R04573, EC 6.3.2.10). Catalysed by UDP-N-acetylmuramoyl-tripeptide--D-alanyl-D-alanine ligase: HUE98_09525, HUE98_12685.
* UDPMurNAc(oyl-L-Ala-D-gamma-Glu-L-Lys-D-Ala-D-Ala) <=> MurAc(oyl-L-Ala-D-gamma-Glu-L-Lys-D-Ala-D-Ala)-diphospho-undecaprenol. UDPMurNAc(oyl-L-Ala-D-gamma-Glu-L-Lys-D-Ala-D-Ala) + di-trans,poly-cis-Undecaprenyl phosphate <=> UMP + MurAc(oyl-L-Ala-D-gamma-Glu-L-Lys-D-Ala-D-Ala)-diphospho-undecaprenol (R05629, EC 2.7.8.13). Catalysed by phospho-N-acetylmuramoyl-pentapeptide-transferase: HUE98_12680.
* MurAc(oyl-L-Ala-D-gamma-Glu-L-Lys-D-Ala-D-Ala)-diphospho-undecaprenol <=> Undecaprenyl-diphospho-N-acetylmuramoyl-(N-acetylglucosamine)-L-alanyl-gamma-D-glutamyl-L-lysyl-D-alanyl-D-alanine. MurAc(oyl-L-Ala-D-gamma-Glu-L-Lys-D-Ala-D-Ala)-diphospho-undecaprenol + UDP-N-acetyl-alpha-D-glucosamine <=> Undecaprenyl-diphospho-N-acetylmuramoyl-(N-acetylglucosamine)-L-alanyl-gamma-D-glutamyl-L-lysyl-D-alanyl-D-alanine + UDP (R05662, EC 2.4.1.227). Catalysed by UDP-N-acetylglucosamine--N-acetylmuramyl-(pentapeptide) pyrophosphoryl-undecaprenol N-acetylglucosamine transferase: murG.
* XTP <=> Xanthosine 5'-phosphate. XTP + H2O <=> Xanthosine 5'-phosphate + Diphosphate (R02720, EC 3.6.1.66). Catalysed by XTP/dITP diphosphohydrolase: HUE98_01575.
* Pantetheine <=> Pantetheine 4'-phosphate. ATP + Pantetheine <=> ADP + Pantetheine 4'-phosphate (R02971, EC 2.7.1.33). Catalysed by type III pantothenate kinase: HUE98_00660.
* UDP-N-acetylmuramoyl-L-alanine <=> UDP-N-acetylmuramate. ATP + UDP-N-acetylmuramate + L-Alanine <=> ADP + Orthophosphate + UDP-N-acetylmuramoyl-L-alanine (R03193, EC 6.3.2.8). Catalysed by UDP-N-acetylmuramate--alanine ligase: murC (HUE98_04700).
* 2',3'-Cyclic AMP <=> 3'-AMP. 2',3'-Cyclic AMP + H2O <=> 3'-AMP (R03537, EC 3.1.4.16). Catalysed by 2',3'-cyclic-nucleotide 2'-phosphodiesterase: HUE98_07030.
* 3'-AMP <=> Adenosine. 3'-AMP + H2O <=> Adenosine + Orthophosphate (R01562, EC 3.1.3.6). Catalysed by 5'/3'-nucleotidase: surE.
* 2',3'-Cyclic UMP <=> 3'-UMP. 2',3'-Cyclic UMP + H2O <=> 3'-UMP (R03538, EC 3.1.4.16). Catalysed by 2',3'-cyclic-nucleotide 2'-phosphodiesterase: HUE98_07030.
* 3'-UMP <=> Uridine. 3'-UMP + H2O <=> Uridine + Orthophosphate (R01877, EC 3.1.3.6). Catalysed by 5'/3'-nucleotidase: surE.
* Carbamate <=> Carbamoyl phosphate. ATP + Carbamate <=> ADP + Carbamoyl phosphate (R01395, EC 6.3.5.5). Catalysed by carbamoyl-phosphate synthase large subunit: carB, HUE98_16945; carbamoyl-phosphate synthase small subunit: carA.
* D-Allose 6-phosphate <=> D-Allulose 6-phosphate (R09030, EC 5.3.1.6). Catalysed by ribose 5-phosphate isomerase B: rpiB.
* Selenophosphoric acid <=> L-Selenocysteinyl-tRNA(Sec). L-Seryl-tRNA(Sec) + Selenophosphoric acid <=> L-Selenocysteinyl-tRNA(Sec) + Orthophosphate (R08219, EC 2.9.1.1). Catalysed by L-seryl-tRNA(Ser) seleniumtransferase: HUE98_13185.
* Glutaminyl-tRNA <=> L-Glutamyl-tRNA(Gln). Glutaminyl-tRNA + L-Glutamate + Orthophosphate + ADP <=> L-Glutamyl-tRNA(Gln) + L-Glutamine + ATP + H2O (R03905, EC 6.3.5.7). Catalysed by aspartyl-tRNA(Asn)/glutamyl-tRNA(Gln) amidotransferase subunit A: gatA (HUE98_04945), gatA (HUE98_05125), HUE98_09050; aspartyl-tRNA(Asn)/glutamyl-tRNA(Gln) amidotransferase subunit B: gatB (HUE98_04950), gatB (HUE98_05130); aspartyl-tRNA(Asn)/glutamyl-tRNA(Gln) amidotransferase subunit C: HUE98_04940, gatC (HUE98_05120).
* L-Glutamyl-tRNA(Gln) <=> L-Glutamate. ATP + L-Glutamate + tRNA(Gln) <=> AMP + Diphosphate + L-Glutamyl-tRNA(Gln) (R03651, EC 6.1.1.24). Catalysed by nondiscriminating glutamyl-tRNA synthetase: HUE98_15430.
* 2',3'-Cyclic CMP <=> 3'-CMP. 2',3'-Cyclic CMP + H2O <=> 3'-CMP (R03929, EC 3.1.4.16). Catalysed by 2',3'-cyclic-nucleotide 2'-phosphodiesterase: HUE98_07030.
* 3'-CMP <=> Cytidine. 3'-CMP + H2O <=> Cytidine + Orthophosphate (R02370, EC 3.1.3.6). Catalysed by 5'/3'-nucleotidase: surE.
* O-1-Alk-1-enyl-2-acyl-sn-glycero-3-phosphoethanolamine <=> 1-Alkenyl-2-acylglycerol. O-1-Alk-1-enyl-2-acyl-sn-glycero-3-phosphoethanolamine + H2O <=> 1-Alkenyl-2-acylglycerol + Ethanolamine phosphate (R07381, EC 3.1.4.3). Catalysed by phospholipase C: HUE98_16190.
* Selenohomocysteine <=> L-Selenomethionine. Selenohomocysteine + 5-Methyltetrahydropteroyltri-L-glutamate <=> L-Selenomethionine + Tetrahydropteroyltri-L-glutamate (R09365, EC 2.1.1.13). Catalysed by 5-methyltetrahydrofolate--homocysteine methyltransferase: HUE98_04125.
* L-Selenomethionine <=> Selenomethionyl-tRNA(Met). ATP + L-Selenomethionine + tRNA(Met) <=> AMP + Diphosphate + Selenomethionyl-tRNA(Met) (R04773, EC 6.1.1.10). Catalysed by methionyl-tRNA synthetase: metG (HUE98_00430), HUE98_08255.
* 2',3'-Cyclic GMP <=> Guanosine 3'-phosphate. 2',3'-Cyclic GMP + H2O <=> Guanosine 3'-phosphate (R05135, EC 3.1.4.16). Catalysed by 2',3'-cyclic-nucleotide 2'-phosphodiesterase: HUE98_07030.
* Guanosine 3'-phosphate <=> Guanosine. Guanosine 3'-phosphate + H2O <=> Guanosine + Orthophosphate (R02148, EC 3.1.3.6). Catalysed by 5'/3'-nucleotidase: surE.
* Tetrachloroethene <=> Trichloroethene. Tetrachloroethene + 2 H+ <=> Trichloroethene + Hydrochloric acid (R05499, EC 1.21.99.5). Catalysed by tetrachloroethene reductive dehalogenase: HUE98_04865.
* Trichloroethene <=> trans-1,2-Dichloroethene. Trichloroethene + 2 H+ <=> trans-1,2-Dichloroethene + Hydrochloric acid (R05500, EC 1.21.99.5). Catalysed by tetrachloroethene reductive dehalogenase: HUE98_04865.
* Trichloroethene <=> cis-1,2-Dichloroethene. Trichloroethene + 2 H+ <=> cis-1,2-Dichloroethene + Hydrochloric acid (R05501, EC 1.21.99.5). Catalysed by tetrachloroethene reductive dehalogenase: HUE98_04865.
* Cobalt-precorrin 3 <=> Cobalt-precorrin 4. Cobalt-precorrin 3 + S-Adenosyl-L-methionine <=> Cobalt-precorrin 4 + S-Adenosyl-L-homocysteine (R05809, EC 2.1.1.131). Catalysed by precorrin-3B C17-methyltransferase / cobalt-factor III methyltransferase: cobJ.
* Propan-2-ol <=> Acetone. Acetone + NADPH + H+ <=> Propan-2-ol + NADP+ (R01550, EC 1.1.1.80). Catalysed by isopropanol dehydrogenase (NADP+): HUE98_15725.
* Propane-1,2-diol <=> Hydroxyacetone. Propane-1,2-diol + NAD+ <=> Hydroxyacetone + NADH + H+ (R10717, EC 1.1.1.6). Catalysed by glycerol dehydrogenase: HUE98_02570.
* (S)-2-Aminobutanoate <=> 2-Oxobutanoate. (S)-2-Aminobutanoate + 2-Oxoglutarate <=> 2-Oxobutanoate + L-Glutamate (R10991, EC 2.6.1.42). Catalysed by branched-chain amino acid aminotransferase: ilvE.
* Acyl-[acyl-carrier protein] <=> Acyl phosphate. Acyl-[acyl-carrier protein] + Orthophosphate <=> Acyl phosphate + Acyl-carrier protein (R12240, EC 2.3.1.274). Catalysed by phosphate acyltransferase: plsX (HUE98_12015).
* Acyl-[acyl-carrier protein] + Malonyl-[acyl-carrier protein] <=> 3-Oxoacyl-[acyl-carrier protein] + CO2 + Acyl-carrier protein (R02768, EC 2.3.1.179). Catalysed by 3-oxoacyl-[acyl-carrier-protein] synthase II: fabF.

Other genes on the map
* atpB (HUE98_17195): F0F1 ATP synthase subunit A [K02108]
* atpF (HUE98_17185): F0F1 ATP synthase subunit B [K02109]
* atpE (HUE98_17190): ATP synthase F0 subunit C [K02110]
* HUE98_17175: F0F1 ATP synthase subunit alpha [K02111; EC 7.1.2.2, 7.2.2.1]
* atpD (HUE98_17165): F0F1 ATP synthase subunit beta [K02112; EC 7.1.2.2, 7.2.2.1]
* HUE98_17180: F0F1 ATP synthase subunit delta [K02113]
* HUE98_17160: F0F1 ATP synthase subunit epsilon [K02114]
* atpG (HUE98_17170): ATP synthase F1 subunit gamma [K02115]
* HUE98_02510: penicillin-binding protein 2 [K05364]
* HUE98_11350: PBP1A family penicillin-binding protein [K05366; EC 2.4.99.28, 3.4.16.4]
* mrdA (HUE98_01810): penicillin-binding protein 2 [K05515; EC 3.4.16.4]
* HUE98_09530: D-alanyl-D-alanine carboxypeptidase [K07258; EC 3.4.16.4]
* HUE98_10610: D-alanyl-D-alanine carboxypeptidase [K07258; EC 3.4.16.4]
* HUE98_10700: D-alanyl-D-alanine carboxypeptidase [K07258; EC 3.4.16.4]
* HUE98_13335: D-alanyl-D-alanine carboxypeptidase [K07258; EC 3.4.16.4]
* HUE98_14295: D-alanyl-D-alanine carboxypeptidase [K07258; EC 3.4.16.4]
* HUE98_11015: penicillin-binding protein 2 [K08384]
* HUE98_12695: PASTA domain-containing protein [K08384]
* HUE98_13535: M15 family metallopeptidase [K18866; EC 3.4.13.22, 3.4.17.14]
* HUE98_04030: hypothetical protein [K19200]
* HUE98_17380: PBP1A family penicillin-binding protein [K21464; EC 2.4.99.28, 3.4.16.4]

This pathway is Metabolic pathways - Candidatus Contubernalis alkaliaceticus.
KEGG pathway calk01100

Modules complete in this genome
* Lysine biosynthesis, DAP aminotransferase pathway, aspartate => lysine (M00527)
* Valine/isoleucine biosynthesis, pyruvate => valine / 2-oxobutanoate => isoleucine (M00019)
* Serine biosynthesis, glycerate-3P => serine (M00020)
* Cysteine biosynthesis, serine => cysteine (M00021)
* Tryptophan biosynthesis, chorismate => tryptophan (M00023)
* C10-C20 isoprenoid biosynthesis, bacteria (M00364)
* Histidine biosynthesis, PRPP => histidine (M00026)
* Ornithine biosynthesis, glutamate => ornithine (M00028)
* Adenine ribonucleotide biosynthesis, IMP => ADP,ATP (M00049)
* Guanine ribonucleotide biosynthesis, IMP => GDP,GTP (M00050)
* Pyrimidine ribonucleotide biosynthesis, UMP => UDP/UTP,CDP/CTP (M00052)
* Polyamine biosynthesis, arginine => agmatine => putrescine => spermidine (M00133)
* CMP-KDO biosynthesis, ribulose-5P => CMP-KDO (M00063)
* C1-unit interconversion, prokaryotes (M00140)
* Citrate cycle, first carbon oxidation, oxaloacetate => 2-oxoglutarate (M00010)
* Glycolysis, core module involving three-carbon compounds (M00002)
* Gluconeogenesis, oxaloacetate => fructose-6P (M00003)
* PRPP biosynthesis, ribose-5P => PRPP (M00005)
* Glycolysis (Embden-Meyerhof pathway), glucose => pyruvate (M00001)
* NAD biosynthesis, aspartate => quinolinate => NAD (M00115)
* Pantothenate biosynthesis, valine/L-aspartate => pantothenate (M00119)
* Pentose phosphate pathway, non-oxidative phase, fructose-6P => ribose-5P (M00007)
* Proline biosynthesis, glutamate => proline (M00015)
* Coenzyme A biosynthesis, pantothenate => CoA (M00120)
* Isoleucine biosynthesis, threonine => 2-oxobutanoate => isoleucine (M00570)
* F-type ATPase, prokaryotes and chloroplasts (M00157)
* Leucine biosynthesis, 2-oxoisovalerate => 2-oxoisocaproate (M00432)
* Fatty acid biosynthesis, elongation (M00083)
* Pyruvate oxidation, pyruvate => acetyl-CoA (M00307)
* Nitrogen fixation, nitrogen => ammonia (M00175)
* Arginine biosynthesis, ornithine => arginine (M00844)
* Heme biosynthesis, archaea, siroheme => heme (M00847)
* dTDP-L-Rha biosynthesis, Glc-1P => dTDP-L-Rha (M00793)
* Glycogen biosynthesis, glucose-1P => glycogen/starch (M00854)
* Lipoic acid biosynthesis, plants and bacteria, octanoyl-ACP => dihydrolipoyl-E2/H (M00881)
* UDP-L-FucNAc biosynthesis, UDP-GlcNAc => UDP-L-FucNAc (M00923)
* UDP-GlcNAc biosynthesis, prokaryotes, Fru-6P => UDP-GlcNAc (M00909)
* Pyridoxal phosphate biosynthesis, R5P + glyceraldehyde-3P + glutamine => pyridoxal-P (M00916)
* Thiamine salvage pathway, HMP/HET => TMP (M00899)
* UDP-MurNAc biosynthesis, Fru-6P => UDP-MurNAc (M00995)
* GDP-L-Fuc biosynthesis, GDP-Man => GDP-L-Fuc (M01016)
* PreQ1 biosynthesis, GTP => 7-Aminomethyl-7-deazaguanine (M00988)
* UDP-GlcA/GalA biosynthesis, UDP-Glc => UDP-GlcA => UDP-GalA (M00999)
* GDP-Man biosynthesis, Fru-6P => GDP-Man (M01000)
* GDP-D-Rha biosynthesis, GDP-Man => GDP-D-Rha (M01018)

Related pathways
* Glycolysis / Gluconeogenesis; Citrate cycle (TCA cycle); Pentose phosphate pathway; Pentose and glucuronate interconversions; Fructose and mannose metabolism; Galactose metabolism; Ascorbate and aldarate metabolism; Fatty acid biosynthesis; Ubiquinone and other terpenoid-quinone biosynthesis; Oxidative phosphorylation; Arginine biosynthesis; Purine metabolism; Pyrimidine metabolism; Alanine, aspartate and glutamate metabolism; Glycine, serine and threonine metabolism; Monobactam biosynthesis; Cysteine and methionine metabolism; Valine, leucine and isoleucine degradation; Valine, leucine and isoleucine biosynthesis; Lysine biosynthesis; Lysine degradation; Arginine and proline metabolism; Carbapenem biosynthesis; Histidine metabolism; Tyrosine metabolism; Phenylalanine metabolism; Benzoate degradation; Tryptophan metabolism; Phenylalanine, tyrosine and tryptophan biosynthesis; Novobiocin biosynthesis; beta-Alanine metabolism; Taurine and hypotaurine metabolism; Selenocompound metabolism; Cyanoamino acid metabolism; D-Amino acid metabolism; Glutathione metabolism; Starch and sucrose metabolism; Amino sugar and nucleotide sugar metabolism; Streptomycin biosynthesis; Polyketide sugar unit biosynthesis; Acarbose and validamycin biosynthesis; Lipopolysaccharide biosynthesis; O-Antigen nucleotide sugar biosynthesis; Exopolysaccharide biosynthesis; Peptidoglycan biosynthesis; Teichoic acid biosynthesis; Glycerolipid metabolism; Inositol phosphate metabolism; Glycerophospholipid metabolism; Pyruvate metabolism; Chloroalkane and chloroalkene degradation; Glyoxylate and dicarboxylate metabolism; Nitrotoluene degradation; Propanoate metabolism; Butanoate metabolism; C5-Branched dibasic acid metabolism; One carbon pool by folate; Methane metabolism; Carbon fixation by Calvin cycle; Other carbon fixation pathways; Thiamine metabolism; Riboflavin metabolism; Vitamin B6 metabolism; Nicotinate and nicotinamide metabolism; Pantothenate and CoA biosynthesis; Biotin metabolism; Lipoic acid metabolism; Folate biosynthesis; Porphyrin metabolism; Terpenoid backbone biosynthesis; Limonene degradation; Nitrogen metabolism; Sulfur metabolism
